Pathway: Biosynthesis of cofactors - Lolium perenne (perennial ryegrass) (part 2 of 2)
KEGG pathway lper01240
Organism: Lolium perenne (perennial ryegrass) (Eukaryotes > Plants > Monocots > Grass family)
The steps and any description are KEGG's general ones. This genome's genes are matched to them by orthology.

## C1-unit interconversion, prokaryotes (module M00140, complete in this genome)
1) Tetrahydrofolate => 5,10-Methylenetetrahydrofolate. 5,10-Methylenetetrahydrofolate + Glycine + H2O <=> Tetrahydrofolate + L-Serine (R00945, EC 2.1.2.1). Catalysed by glycine hydroxymethyltransferase: 127293668, 127295011, 127327809, 127344183, 127345899.
2) 5,10-Methylenetetrahydrofolate <=> 5,10-Methenyltetrahydrofolate. 5,10-Methylenetetrahydrofolate + NADP+ <=> 5,10-Methenyltetrahydrofolate + NADPH (R01220, EC 1.5.1.5). Catalysed by methylenetetrahydrofolate dehydrogenase (NADP+) / methenyltetrahydrofolate cyclohydrolase: 127300677, 127308682, 127348419.
3) 5,10-Methenyltetrahydrofolate <=> 10-Formyltetrahydrofolate. 5,10-Methenyltetrahydrofolate + H2O <=> 10-Formyltetrahydrofolate + H+ (R01655, EC 3.5.4.9). Catalysed by methylenetetrahydrofolate dehydrogenase (NADP+) / methenyltetrahydrofolate cyclohydrolase: 127300677, 127308682, 127348419.
4) 10-Formyltetrahydrofolate => Tetrahydrofolate. Tetrahydrofolate + Formate + ATP <=> ADP + Orthophosphate + 10-Formyltetrahydrofolate (R00943, EC 6.3.4.3). Catalysed by formate--tetrahydrofolate ligase: 127301773.

## Lipoic acid biosynthesis, plants and bacteria, octanoyl-ACP => dihydrolipoyl-E2/H (module M00881, complete in this genome)
1) Octanoyl-[acp] => [Lipoyl-carrier protein E2]-N6-octanoyl-L-lysine. Octanoyl-[acp] + Lipoyl-carrier protein E2 <=> [Lipoyl-carrier protein E2]-N6-octanoyl-L-lysine + Acyl-carrier protein (R12427, EC 2.3.1.181). Catalysed by lipoyl(octanoyl) transferase: 127303199, 127342394.
2) [Lipoyl-carrier protein E2]-N6-octanoyl-L-lysine => Enzyme N6-(dihydrolipoyl)lysine. [Lipoyl-carrier protein E2]-N6-octanoyl-L-lysine + [Fe-S] cluster scaffold protein carrying a [4Fe-4S]2+ cluster + 2 S-Adenosyl-L-methionine + 2 Reduced [2Fe-2S] ferredoxin + 8 H+ <=> Enzyme N6-(dihydrolipoyl)lysine + [Fe-S] cluster scaffold protein + 2 Hydrogen sulfide + 4 Fe2+ + 2 L-Methionine + 2 5'-Deoxyadenosine + 2 Oxidized [2Fe-2S] ferredoxin (R12423, EC 2.8.1.8). Catalysed by lipoyl synthase: 127327226, 127335088, 127344523.
3) From the substrate of step 1: Octanoyl-[acp] => [Glycine cleavage system H]-N6-octanoyl-L-lysine. Octanoyl-[acp] + Glycine cleavage system H <=> [Glycine cleavage system H]-N6-octanoyl-L-lysine + Acyl-carrier protein (R12428, EC 2.3.1.181). Catalysed by lipoyl(octanoyl) transferase: 127303199, 127342394; lipoyl(octanoyl) transferase 2: 127295506, 127347656.
4) [Glycine cleavage system H]-N6-octanoyl-L-lysine => Dihydrolipoylprotein. [Glycine cleavage system H]-N6-octanoyl-L-lysine + [Fe-S] cluster scaffold protein carrying a [4Fe-4S]2+ cluster + 2 S-Adenosyl-L-methionine + 2 Reduced [2Fe-2S] ferredoxin + 8 H+ <=> Dihydrolipoylprotein + [Fe-S] cluster scaffold protein + 2 Hydrogen sulfide + 4 Fe2+ + 2 L-Methionine + 2 5'-Deoxyadenosine + 2 Oxidized [2Fe-2S] ferredoxin (R12424, EC 2.8.1.8). Catalysed by lipoyl synthase: 127327226, 127335088, 127344523.

## Glutathione biosynthesis, glutamate => glutathione (module M00118, complete in this genome)
1) L-Glutamate => gamma-L-Glutamyl-L-cysteine. ATP + L-Glutamate + L-Cysteine <=> ADP + Orthophosphate + gamma-L-Glutamyl-L-cysteine (R00894, EC 6.3.2.2). Catalysed by glutamate---cysteine ligase: 127297539, 127297541, 127345247.
2) gamma-L-Glutamyl-L-cysteine => Glutathione. ATP + gamma-L-Glutamyl-L-cysteine + Glycine <=> ADP + Orthophosphate + Glutathione (R00497, EC 6.3.2.3). Catalysed by glutathione synthase: 127295411, 127319627.

## Plastoquinone biosynthesis, homogentisate + solanesyl-PP => plastoquinol (module M00933, complete in this genome)
1) Homogentisate + all-trans-Nonaprenyl diphosphate => 2-Methyl-6-solanyl-1,4-benzoquinol. Homogentisate + all-trans-Nonaprenyl diphosphate <=> 2-Methyl-6-solanyl-1,4-benzoquinol + Diphosphate + CO2 (R08782, EC 2.5.1.117). Catalysed by homogentisate solanesyltransferase: 127324533.
2) 2-Methyl-6-solanyl-1,4-benzoquinol => Plastoquinol-9. S-Adenosyl-L-methionine + 2-Methyl-6-solanyl-1,4-benzoquinol <=> S-Adenosyl-L-homocysteine + Plastoquinol-9 (R10709, EC 2.1.1.295). Catalysed by MPBQ/MSBQ methyltransferase: 127298576, 127321998, 127341353, 127341354.

## Pimeloyl-ACP biosynthesis, BioC-BioH pathway, malonyl-ACP => pimeloyl-ACP (module M00572, partly present)
1) Malonyl-[acyl-carrier protein] => Malonyl-[acp] methyl ester. Reaction R09543. No gene is listed for this step.
2) Malonyl-[acp] methyl ester => 3-Ketoglutaryl-[acp] methyl ester. Malonyl-[acp] methyl ester + Malonyl-[acyl-carrier protein] <=> 3-Ketoglutaryl-[acp] methyl ester + CO2 + Acyl-carrier protein (R10115, EC 2.3.1.179). Catalysed by 3-oxoacyl-[acyl-carrier-protein] synthase II: 127307590, 127317848, 127331814, 127332425, 127332670, 127335000.
3) 3-Ketoglutaryl-[acp] methyl ester => 3-Hydroxyglutaryl-[acp] methyl ester. 3-Ketoglutaryl-[acp] methyl ester + NADPH + H+ <=> 3-Hydroxyglutaryl-[acp] methyl ester + NADP+ (R10116, EC 1.1.1.100). Catalysed by 3-oxoacyl-[acyl-carrier protein] reductase: 127292723, 127309500, 127313764, 127317930, 127323421, 127333866, 127334314, 127345804.
4) 3-Hydroxyglutaryl-[acp] methyl ester => Enoylglutaryl-[acp] methyl ester. 3-Hydroxyglutaryl-[acp] methyl ester <=> Enoylglutaryl-[acp] methyl ester + H2O (R10117, EC 4.2.1.59). Catalysed by 3-hydroxyacyl-[acyl-carrier-protein] dehydratase: 127314496, 127316873.
5) Enoylglutaryl-[acp] methyl ester => Glutaryl-[acp] methyl ester. Enoylglutaryl-[acp] methyl ester + NADPH + H+ <=> Glutaryl-[acp] methyl ester + NADP+ (R10118, EC 1.3.1.10). Catalysed by enoyl-[acyl-carrier protein] reductase I: 127300513, 127313398.
6) Glutaryl-[acp] methyl ester => 3-Ketopimeloyl-[acp] methyl ester. Glutaryl-[acp] methyl ester + Malonyl-[acyl-carrier protein] <=> 3-Ketopimeloyl-[acp] methyl ester + CO2 + Acyl-carrier protein (R10119, EC 2.3.1.179). Catalysed by 3-oxoacyl-[acyl-carrier-protein] synthase II: 127307590, 127317848, 127331814, 127332425, 127332670, 127335000.
7) 3-Ketopimeloyl-[acp] methyl ester => 3-Hydroxypimeloyl-[acp] methyl ester. 3-Ketopimeloyl-[acp] methyl ester + NADPH + H+ <=> 3-Hydroxypimeloyl-[acp] methyl ester + NADP+ (R10120, EC 1.1.1.100). Catalysed by 3-oxoacyl-[acyl-carrier protein] reductase: 127292723, 127309500, 127313764, 127317930, 127323421, 127333866, 127334314, 127345804.
8) 3-Hydroxypimeloyl-[acp] methyl ester => Enoylpimeloyl-[acp] methyl ester. 3-Hydroxypimeloyl-[acp] methyl ester <=> Enoylpimeloyl-[acp] methyl ester + H2O (R10121, EC 4.2.1.59). Catalysed by 3-hydroxyacyl-[acyl-carrier-protein] dehydratase: 127314496, 127316873.
9) Enoylpimeloyl-[acp] methyl ester => Pimeloyl-[acyl-carrier protein] methyl ester. Enoylpimeloyl-[acp] methyl ester + NADPH + H+ <=> Pimeloyl-[acyl-carrier protein] methyl ester + NADP+ (R10122, EC 1.3.1.10). Catalysed by enoyl-[acyl-carrier protein] reductase I: 127300513, 127313398.
10) Pimeloyl-[acyl-carrier protein] methyl ester => Pimeloyl-[acyl-carrier protein]. Reaction R09725. No gene is listed for this step.

## Heme biosynthesis, bacteria, glutamyl-tRNA => coproporphyrin III => heme (module M00926, partly present)
1) L-Glutamyl-tRNA(Glu) => (S)-4-Amino-5-oxopentanoate. Reaction R04109 (127302810, 127302821, 127344207), as in step 2 of module M00121.
2) (S)-4-Amino-5-oxopentanoate => 5-Aminolevulinate. Reaction R02272 (127316602), as in step 3 of module M00121.
3) 5-Aminolevulinate => Porphobilinogen. Reaction R00036 (127308430, 127312576), as in step 4 of module M00121.
4) Porphobilinogen => Hydroxymethylbilane. Reaction R00084 (127307950), as in step 5 of module M00121.
5) Hydroxymethylbilane => Uroporphyrinogen III. Reaction R03165 (127297015), as in step 6 of module M00121.
6) Uroporphyrinogen III => Coproporphyrinogen III. Reaction R03197 (127294891, 127342993), as in step 7 of module M00121.
7) Coproporphyrinogen III => Coproporphyrin III. Coproporphyrinogen III + 3 Oxygen <=> Coproporphyrin III + 3 Hydrogen peroxide (R04178, EC 1.3.3.15). Catalysed by protoporphyrinogen/coproporphyrinogen III oxidase: 127335349, 127342592.
8) Coproporphyrin III => Fe-coproporphyrin III. Fe-coproporphyrin III + 2 H+ <=> Coproporphyrin III + Fe2+ (R11329, EC 4.99.1.9). Catalysed by protoporphyrin/coproporphyrin ferrochelatase: 127299758, 127300579, 127303222.
9) Fe-coproporphyrin III => Heme. Reaction R11522. No gene is listed for this step.

## Siroheme biosynthesis, glutamyl-tRNA => siroheme (module M00846, partly present)
1) L-Glutamyl-tRNA(Glu) => (S)-4-Amino-5-oxopentanoate. Reaction R04109 (127302810, 127302821, 127344207), as in step 2 of module M00121.
2) (S)-4-Amino-5-oxopentanoate => 5-Aminolevulinate. Reaction R02272 (127316602), as in step 3 of module M00121.
3) 5-Aminolevulinate => Porphobilinogen. Reaction R00036 (127308430, 127312576), as in step 4 of module M00121.
4) Porphobilinogen => Hydroxymethylbilane. Reaction R00084 (127307950), as in step 5 of module M00121.
5) Hydroxymethylbilane => Uroporphyrinogen III. Reaction R03165 (127297015), as in step 6 of module M00121.
6) Uroporphyrinogen III => Precorrin 2. 2 S-Adenosyl-L-methionine + Uroporphyrinogen III <=> 2 S-Adenosyl-L-homocysteine + Precorrin 2 (R03194, EC 2.1.1.107). Catalysed by uroporphyrin-III C-methyltransferase: 127343041.
7) Precorrin 2 => Sirohydrochlorin. Reaction R03947. No gene is listed for this step.
8) Sirohydrochlorin => Siroheme. Siroheme + 2 H+ <=> Fe2+ + Sirohydrochlorin (R02864, EC 4.99.1.4). Catalysed by sirohydrochlorin ferrochelatase: 127307554, 127313441.

## Ubiquinone biosynthesis, eukaryotes, 4-hydroxybenzoate + polyprenyl-PP => ubiquinone (module M00128, partly present)
1) 4-Hydroxybenzoate + all-trans-Polyprenyl diphosphate => 4-Hydroxy-3-polyprenylbenzoate. all-trans-Polyprenyl diphosphate + 4-Hydroxybenzoate <=> 4-Hydroxy-3-polyprenylbenzoate + Diphosphate (R05000, EC 2.5.1.39). Catalysed by 4-hydroxybenzoate polyprenyltransferase: 127313956, 127313958, 127313965, 127313966, 127319155, 127327934, 127340764, 139829929.
2) 4-Hydroxy-3-polyprenylbenzoate => 3,4-Dihydroxy-5-polyprenylbenzoate. 4-Hydroxy-3-polyprenylbenzoate + 2 Reduced [2Fe-2S] ferredoxin + Oxygen + 2 H+ <=> 3,4-Dihydroxy-5-polyprenylbenzoate + 2 Oxidized [2Fe-2S] ferredoxin + H2O (R08770, EC 1.14.15.45). Catalysed by 4-hydroxy-3-polyprenylbenzoate 5-hydroxylase / 2-methoxy-6-polyprenylphenol 4-hydroxylase: 127291880.
3) 3,4-Dihydroxy-5-polyprenylbenzoate => 3-Methoxy-4-hydroxy-5-polyprenylbenzoate. 3,4-Dihydroxy-5-polyprenylbenzoate + S-Adenosyl-L-methionine <=> 3-Methoxy-4-hydroxy-5-polyprenylbenzoate + S-Adenosyl-L-homocysteine (R08771, EC 2.1.1.114). Catalysed by polyprenyldihydroxybenzoate methyltransferase / 3-demethylubiquinol 3-O-methyltransferase: 127311244, 127311806.
4) 3-Methoxy-4-hydroxy-5-polyprenylbenzoate => 2-Polyprenyl-6-methoxyphenol. 3-Methoxy-4-hydroxy-5-polyprenylbenzoate <=> 2-Polyprenyl-6-methoxyphenol + CO2 (R08772, EC 4.1.1.130). Catalysed by 4-hydroxy-3-methoxy-5-polyprenylbenzoate decarboxylase: 127337194.
5) 2-Polyprenyl-6-methoxyphenol => 2-Methoxy-6-all-trans-polyprenyl-1,4-benzoquinol. 2-Polyprenyl-6-methoxyphenol + 2 Reduced [2Fe-2S] ferredoxin + Oxygen + 2 H+ <=> 2-Methoxy-6-all-trans-polyprenyl-1,4-benzoquinol + 2 Oxidized [2Fe-2S] ferredoxin + H2O (R13426, EC 1.14.15.46). Catalysed by 4-hydroxy-3-polyprenylbenzoate 5-hydroxylase / 2-methoxy-6-polyprenylphenol 4-hydroxylase: 127291880.
6) 2-Methoxy-6-all-trans-polyprenyl-1,4-benzoquinol => 5-Methoxy-2-methyl-3-(all-trans-polyprenyl)benzene-1,4-diol. S-Adenosyl-L-methionine + 2-Methoxy-6-all-trans-polyprenyl-1,4-benzoquinol <=> S-Adenosyl-L-homocysteine + 5-Methoxy-2-methyl-3-(all-trans-polyprenyl)benzene-1,4-diol (R09737, EC 2.1.1.201). Catalysed by 2-methoxy-6-polyprenyl-1,4-benzoquinol methylase: 127346129.
7) 5-Methoxy-2-methyl-3-(all-trans-polyprenyl)benzene-1,4-diol => 2-Polyprenyl-3-methyl-6-methoxy-1,4-benzoquinone. Reaction R13456. No gene is listed for this step.
8) 2-Polyprenyl-3-methyl-6-methoxy-1,4-benzoquinone => 2-Polyprenyl-3-methyl-5-hydroxy-6-methoxy-1,4-benzoquinone. Reaction R13408. No gene is listed for this step.
9) 2-Polyprenyl-3-methyl-5-hydroxy-6-methoxy-1,4-benzoquinone => Ubiquinone. 2-Polyprenyl-3-methyl-5-hydroxy-6-methoxy-1,4-benzoquinone + S-Adenosyl-L-methionine <=> Ubiquinone + S-Adenosyl-L-homocysteine (R08781, EC 2.1.1.64). Catalysed by polyprenyldihydroxybenzoate methyltransferase / 3-demethylubiquinol 3-O-methyltransferase: 127311244, 127311806.

## Ascorbate biosynthesis, animals, glucose-1P => ascorbate (module M00129, partly present)
1) D-Glucose 1-phosphate => UDP-glucose. UTP + D-Glucose 1-phosphate <=> Diphosphate + UDP-glucose (R00289, EC 2.7.7.9). Catalysed by UTP--glucose-1-phosphate uridylyltransferase: 127308797, 127325905.
2) UDP-glucose => UDP-glucuronate. UDP-glucose + H2O + 2 NAD+ <=> UDP-glucuronate + 2 NADH + 2 H+ (R00286, EC 1.1.1.22). Catalysed by UDPglucose 6-dehydrogenase: 127292769, 127293147, 127293869, 127294292.
3) UDP-glucuronate => beta-D-Glucuronoside. Reaction R01383. No gene is listed for this step.
4) beta-D-Glucuronoside => D-Glucuronate. Reaction R01478. No gene is listed for this step.
5) D-Glucuronate => L-Gulonate. L-Gulonate + NADP+ <=> D-Glucuronate + NADPH + H+ (R01481, EC 1.1.1.2). Catalysed by alcohol dehydrogenase (NADP+): 127294820, 127319396, 127322075, 127322083, 127322087, 127322111, 127322117, 127322148, 127344459, 127344460, 127344461.
6) L-Gulonate => L-Gulono-1,4-lactone. Reaction R02933. No gene is listed for this step.
7) L-Gulono-1,4-lactone => Ascorbate. L-Gulono-1,4-lactone + Oxygen <=> L-xylo-Hexulonolactone + Hydrogen peroxide (R03184, EC 1.1.3.8). Catalysed by L-gulonolactone oxidase: 127300857, 127301158, 127301160, 127314284, 127314292, 127315916, 127326120, 127331152. Then: Ascorbate <=> L-xylo-Hexulonolactone (R00647). Non-enzymatic. Alternatively: L-Gulono-1,4-lactone + Oxygen <=> Ascorbate + Hydrogen peroxide (R10053, EC 1.1.3.8). Catalysed by L-gulonolactone oxidase: 127300857, 127301158, 127301160, 127314284, 127314292, 127315916, 127326120, 127331152.

## Pantothenate biosynthesis, valine/L-aspartate => pantothenate (module M00119, partly present)
1) L-Valine <=> 3-Methyl-2-oxobutanoic acid. L-Valine + 2-Oxoglutarate <=> 3-Methyl-2-oxobutanoic acid + L-Glutamate (R01214, EC 2.6.1.42). Catalysed by branched-chain amino acid aminotransferase: 127296318, 127299051, 127308473, 127321801, 127335970.
2) 3-Methyl-2-oxobutanoic acid => 2-Dehydropantoate. 5,10-Methylenetetrahydrofolate + 3-Methyl-2-oxobutanoic acid + H2O <=> Tetrahydrofolate + 2-Dehydropantoate (R01226, EC 2.1.2.11). Catalysed by 3-methyl-2-oxobutanoate hydroxymethyltransferase: 127341963.
3) 2-Dehydropantoate => (R)-Pantoate. Reaction R02472. No gene is listed for this step.
4) New starting compound: L-Aspartate => beta-Alanine. Reaction R00489. No gene is listed for this step.
5) (R)-Pantoate + beta-Alanine => Pantothenate. ATP + (R)-Pantoate + beta-Alanine <=> AMP + Diphosphate + Pantothenate (R02473, EC 6.3.2.1). Catalysed by pantoate--beta-alanine ligase: 127295603, 127323541.

## Further reactions
* 2-Oxo-3-hydroxy-4-phosphobutanoate <=> O-Phospho-4-hydroxy-L-threonine. O-Phospho-4-hydroxy-L-threonine + 2-Oxoglutarate <=> 2-Oxo-3-hydroxy-4-phosphobutanoate + L-Glutamate (R05085, EC 2.6.1.52). Catalysed by phosphoserine aminotransferase: 127296789.
* Pyridoxine phosphate => Pyridoxal phosphate. Pyridoxine phosphate + Oxygen <=> Hydrogen peroxide + Pyridoxal phosphate (R00278, EC 1.4.3.5). Catalysed by pyridoxamine 5'-phosphate oxidase: 127297487.
* L-Glutamine => Carbamoyl phosphate. 2 ATP + L-Glutamine + HCO3- + H2O <=> 2 ADP + Orthophosphate + L-Glutamate + Carbamoyl phosphate (R00575, EC 6.3.5.5). Catalysed by carbamoyl-phosphate synthase large subunit: 127342687; carbamoyl-phosphate synthase small subunit: 127300202.
* Carbamoyl phosphate => N-Carbamoyl-L-aspartate. Carbamoyl phosphate + L-Aspartate <=> Orthophosphate + N-Carbamoyl-L-aspartate (R01397, EC 2.1.3.2). Catalysed by aspartate carbamoyltransferase catalytic subunit: 127301086.
* N-Carbamoyl-L-aspartate => (S)-Dihydroorotate. (S)-Dihydroorotate + H2O <=> N-Carbamoyl-L-aspartate (R01993, EC 3.5.2.3). Catalysed by dihydroorotase: 127343838, 127343839.
* (S)-Dihydroorotate => Orotate. (S)-Dihydroorotate + Quinone <=> Orotate + Hydroquinone (R01868, EC 1.3.5.2). Catalysed by dihydroorotate dehydrogenase: 127337164.
* Orotate + 5-Phospho-alpha-D-ribose 1-diphosphate => Orotidine 5'-phosphate. Orotidine 5'-phosphate + Diphosphate <=> Orotate + 5-Phospho-alpha-D-ribose 1-diphosphate (R01870, EC 2.4.2.10). Catalysed by uridine monophosphate synthetase: 127312849, 127345811, 127345812.
* Orotidine 5'-phosphate => UMP. Orotidine 5'-phosphate <=> UMP + CO2 (R00965, EC 4.1.1.23). Catalysed by uridine monophosphate synthetase: 127312849, 127345811, 127345812.
* 3-Aminopropanal => beta-Alanine. 3-Aminopropanal + NAD+ + H2O <=> beta-Alanine + NADH + H+ (R00904, EC 1.2.1.3). Catalysed by aldehyde dehydrogenase (NAD+): 127294803, 127299665, 127306282, 127306899, 127306903, 127317280, 127331418, 127335770.
* 8-Amino-7-(carboxyamino)nonanoate => Dethiobiotin. 8-Amino-7-(carboxyamino)nonanoate + ATP <=> Dethiobiotin + ADP + Orthophosphate (R12934, EC 6.3.3.3). Catalysed by bifunctional dethiobiotin synthetase / spermidine---8-amino-7-oxononanoate transaminase: 127301088.
* D-Ribose 5-phosphate + D-Glyceraldehyde 3-phosphate + L-Glutamine => Pyridoxal phosphate. D-Ribose 5-phosphate + D-Glyceraldehyde 3-phosphate + L-Glutamine <=> Pyridoxal phosphate + L-Glutamate + 3 H2O + Orthophosphate (R10089, EC 4.3.3.6). Catalysed by pyridoxal 5'-phosphate synthase pdxS subunit: 127294670, 127334179; pyridoxal 5'-phosphate synthase pdxT subunit: 127296938, 127308577.
* Chorismate => 4-Amino-4-deoxychorismate. Chorismate + L-Glutamine <=> 4-Amino-4-deoxychorismate + L-Glutamate (R01716, EC 2.6.1.85). Catalysed by para-aminobenzoate synthetase: 127312487.
* 4-Amino-4-deoxychorismate => 4-Aminobenzoate. 4-Amino-4-deoxychorismate <=> 4-Aminobenzoate + Pyruvate (R05553, EC 4.1.3.38). Catalysed by 4-amino-4-deoxychorismate lyase: 127342103, 127344904.
* Phylloquinone => Phylloquinol. Phylloquinone + NADH + H+ <=> Phylloquinol + NAD+ (R03816, EC 1.6.5.2). Catalysed by NAD(P)H dehydrogenase (quinone): 127295524, 127297839, 127312410, 127327296, 127334127, 127334174, 127334175, 127344061, 127348412.
* Heme => Heme O. Heme + H2O + trans,trans-Farnesyl diphosphate <=> Heme O + Diphosphate (R07411, EC 2.5.1.141). Catalysed by heme o synthase: 127327092.
* Heme O => Heme A. Heme O + H2O + 2 Acceptor <=> Heme A + 2 Reduced acceptor (R07412, EC 1.17.99.9). Catalysed by heme a synthase: 127316951.
* GTP => 7,8-Dihydroneopterin 3'-triphosphate. GTP + H2O <=> 7,8-Dihydroneopterin 3'-triphosphate + Formate (R00424, EC 3.5.4.16). Catalysed by GTP cyclohydrolase IA: 127336782.
* 4-Methyl-5-(2-phosphooxyethyl)thiazole + 4-Amino-5-hydroxymethyl-2-methylpyrimidine diphosphate => Thiamin monophosphate. 4-Amino-5-hydroxymethyl-2-methylpyrimidine diphosphate + 4-Methyl-5-(2-phosphooxyethyl)thiazole <=> Diphosphate + Thiamin monophosphate (R03223, EC 2.5.1.3). Catalysed by hydroxymethylpyrimidine kinase / phosphomethylpyrimidine kinase / thiamine-phosphate diphosphorylase: 127299606.
* Menaquinone => Menaquinol. Menaquinone + H+ + NADH <=> Menaquinol + NAD+ (R02964, EC 1.6.5.2). Catalysed by NAD(P)H dehydrogenase (quinone): 127295524, 127297839, 127312410, 127327296, 127334127, 127334174, 127334175, 127344061, 127348412.
* NAD+ => NADP+. ATP + NAD+ <=> ADP + NADP+ (R00104, EC 2.7.1.23). Catalysed by NAD+ kinase: 127294814, 127300765, 127315958, 127345860.
* Dihydrofolate <=> Folate. Dihydrofolate + NAD+ <=> Folate + NADH + H+ (R02235, EC 1.5.1.3). Catalysed by dihydrofolate reductase / thymidylate synthase: 127299054, 127307748, 127337252.
* Folate => Tetrahydrofolate. Tetrahydrofolate + 2 NAD+ <=> Folate + 2 NADH + 2 H+ (R00937, EC 1.5.1.3). Catalysed by dihydrofolate reductase / thymidylate synthase: 127299054, 127307748, 127337252.
* Tetrahydrofolate <=> THF-L-glutamate. ATP + Tetrahydrofolate + L-Glutamate <=> ADP + Orthophosphate + THF-L-glutamate (R00942, EC 6.3.2.17). Catalysed by folylpolyglutamate synthase: 127297652, 127302849.
* Folate => Tetrahydrofolate. Tetrahydrofolate + 2 NADP+ <=> Folate + 2 NADPH + 2 H+ (R00940, EC 1.5.1.3). Catalysed by dihydrofolate reductase / thymidylate synthase: 127299054, 127307748, 127337252.
* Dihydrofolate <=> Folate. Dihydrofolate + NADP+ <=> Folate + NADPH + H+ (R02236, EC 1.5.1.3). Catalysed by dihydrofolate reductase / thymidylate synthase: 127299054, 127307748, 127337252.
* UDP-glucuronate <=> UDP-D-galacturonate (R01385, EC 5.1.3.6). Catalysed by UDP-glucuronate 4-epimerase: 127296417, 127302272, 127305602, 127316657, 127317905.
* 4-Amino-5-hydroxymethyl-2-methylpyrimidine => 4-Amino-2-methyl-5-(phosphooxymethyl)pyrimidine. ATP + 4-Amino-5-hydroxymethyl-2-methylpyrimidine <=> ADP + 4-Amino-2-methyl-5-(phosphooxymethyl)pyrimidine (R03471, EC 2.7.1.49). Catalysed by hydroxymethylpyrimidine kinase / phosphomethylpyrimidine kinase / thiamine-phosphate diphosphorylase: 127299606.
* 5-(2-Hydroxyethyl)-4-methylthiazole => 4-Methyl-5-(2-phosphooxyethyl)thiazole. ATP + 5-(2-Hydroxyethyl)-4-methylthiazole <=> ADP + 4-Methyl-5-(2-phosphooxyethyl)thiazole (R04448, EC 2.7.1.50). Catalysed by hydroxyethylthiazole kinase: 127334618.
* Enzyme N6-(dihydrolipoyl)lysine <=> Enzyme N6-(lipoyl)lysine. Enzyme N6-(dihydrolipoyl)lysine + NAD+ <=> Enzyme N6-(lipoyl)lysine + NADH + H+ (R07618, EC 1.8.1.4). Catalysed by dihydrolipoyl dehydrogenase: 127291795, 127292417, 127326972, 127327076.
* Pyridoxal <=> Pyridoxal phosphate. Pyridoxal phosphate + H2O <=> Pyridoxal + Orthophosphate (R00173, EC 3.1.3.74). Catalysed by pyridoxal phosphate phosphatase PHOSPHO2: 127307820, 127342836.
* Pyridoxal <=> Pyridoxal phosphate. ATP + Pyridoxal <=> ADP + Pyridoxal phosphate (R00174, EC 2.7.1.35). Catalysed by pyridoxine kinase: 127298819.
* L-Methionine => S-Adenosyl-L-methionine. Orthophosphate + Diphosphate + S-Adenosyl-L-methionine <=> ATP + L-Methionine + H2O (R00177, EC 2.5.1.6). Catalysed by S-adenosylmethionine synthetase: 127327031, 127327149, 127342606.
* Nicotinamide => Nicotinate. Nicotinamide + H2O <=> Nicotinate + Ammonia (R01268, EC 3.5.1.19). Catalysed by nicotinamidase: 127307209; nicotinamidase: 127335666.
* Nicotinate => Nicotinate D-ribonucleotide. Nicotinate D-ribonucleotide + Diphosphate + ADP + Orthophosphate <=> Nicotinate + 5-Phospho-alpha-D-ribose 1-diphosphate + ATP + H2O + H+ (R01724, EC 6.3.4.21). Catalysed by nicotinate phosphoribosyltransferase: 127291894, 127334847.
* Pyridoxine <=> Pyridoxine phosphate. ATP + Pyridoxine <=> ADP + Pyridoxine phosphate (R01909, EC 2.7.1.35). Catalysed by pyridoxine kinase: 127298819.
* Pyridoxine <=> Pyridoxine phosphate. Pyridoxine + Orthophosphate <=> Pyridoxine phosphate + H2O (R01911, EC 3.1.3.74). Catalysed by pyridoxal phosphate phosphatase PHOSPHO2: 127307820, 127342836.
* 3-(4-Hydroxyphenyl)pyruvate => Homogentisate. 3-(4-Hydroxyphenyl)pyruvate + Oxygen <=> Homogentisate + CO2 (R02521, EC 1.13.11.27). Catalysed by 4-hydroxyphenylpyruvate dioxygenase: 127307931, 127313009, 127329309, 127329523, 127337121.
* L-Cysteine => [Enzyme]-S-sulfanylcysteine. [Enzyme]-cysteine + L-Cysteine <=> [Enzyme]-S-sulfanylcysteine + L-Alanine (R07460, EC 2.8.1.7). Catalysed by cysteine desulfurase: 127346121.
* THF-polyglutamate <=> THF-polyglutamate. ATP + THF-polyglutamate(n) + L-Glutamate <=> ADP + Orthophosphate + THF-polyglutamate(n+1) (R04241, EC 6.3.2.17). Catalysed by folylpolyglutamate synthase: 127297652, 127302849.
* THF-polyglutamate => Tetrahydrofolate. THF-polyglutamate + (n-1) H2O <=> Tetrahydrofolate + (n-1) L-Glutamate (R04242, EC 3.4.19.9). Catalysed by gamma-glutamyl hydrolase: 127327003.

## Modules complete in this genome
* Tocopherol/tocotorienol biosynthesis, homogentisate + phytyl/geranylgeranyl-PP => tocopherol/tocotorienol (M00112)
* Riboflavin biosynthesis, plants and bacteria, GTP => riboflavin/FMN/FAD (M00125)
* Tetrahydrofolate biosynthesis, GTP => THF (M00126)
* Adenine ribonucleotide biosynthesis, IMP => ADP,ATP (M00049)
* Pyrimidine ribonucleotide biosynthesis, UMP => UDP/UTP,CDP/CTP (M00052)
* C1-unit interconversion, prokaryotes (M00140)
* Ascorbate biosynthesis, plants, fructose-6P => ascorbate (M00114)
* NAD biosynthesis, aspartate => quinolinate => NAD (M00115)
* Glutathione biosynthesis, glutamate => glutathione (M00118)
* Coenzyme A biosynthesis, pantothenate => CoA (M00120)
* Heme biosynthesis, plants and bacteria, glutamate => heme (M00121)
* Biotin biosynthesis, pimeloyl-ACP/CoA => biotin (M00123)
* Lipoic acid biosynthesis, plants and bacteria, octanoyl-ACP => dihydrolipoyl-E2/H (M00881)
* Lipoic acid biosynthesis, eukaryotes, octanoyl-ACP => dihydrolipoyl-H (M00882)
* Molybdenum cofactor biosynthesis, GTP => molybdenum cofactor (M00880)
* Phylloquinone biosynthesis, chorismate (+ phytyl-PP) => phylloquinol (M00932)
* Plastoquinone biosynthesis, homogentisate + solanesyl-PP => plastoquinol (M00933)
* Pyridoxal phosphate biosynthesis, R5P + glyceraldehyde-3P + glutamine => pyridoxal-P (M00916)
* Thiamine biosynthesis, plants, AIR (+ NAD+) => TMP/thiamine/TPP (M00897)
